Phenylalanine, tyrosine and tryptophan biosynthesis in an organism or community that the file does not name
Subsystem of M_xanthus_model_V5_2 (BondonMickael/M_xanthus-E_coli-Predation), a genome-scale metabolic model of an organism or community that the file does not name. It holds 18 reactions and 24 genes.
The model file names no subsystems; reactions are grouped by the subsystem or pathway that their identifiers have in BiGG, VMH, KEGG or MetaCyc, so a group may be only a fragment of its pathway.

1. ATP:shikimate 3-phosphotransferase, EC 2.7.1.71
   ATP + Shikimate -> ADP + H+ + 3-phosphoshikimate  (cytosol)
   Genes: MXAN_3524

2. Phosphoenolpyruvate:3-phosphoshikimate 5-O-(1-carboxyvinyl)-transferase [c], EC 2.5.1.19
   Phosphoenolpyruvate + 3-phosphoshikimate <-> 5-O--1-Carboxyvinyl-3-phosphoshikimate + Phosphate  (cytosol)
   Genes: MXAN_3520

3. 5-O-(1-Carboxyvinyl)-3-phosphoshikimate phosphate-lyase (chorismate-forming) [c], EC 4.2.3.5
   5-O--1-Carboxyvinyl-3-phosphoshikimate -> Chorismate + Phosphate  (cytosol)
   Genes: MXAN_3522

4. Chorismate pyruvate-lyase (amino-accepting), EC 4.1.3.27
   Chorismate + L-Glutamine -> Anthranilate + L-Glutamate + H+ + Pyruvate  (cytosol)
   Genes: MXAN_6072 and MXAN_6071

5. N-(5-Phospho-D-ribosyl)anthranilate:pyrophosphate phosphoribosyl-transferase [c], EC 2.4.2.18
   H+ + PPi + N-5-phosphoribosyl-anthranilate <-> Anthranilate + PRPP  (cytosol)
   Genes: MXAN_6062

6. Chorismate pyruvatemutase, EC 5.4.99.5
   Chorismate -> Prephenate  (cytosol)
   Genes: (MXAN_3220 and MXAN_3221) or (MXAN_3221 and MXAN_5840)

7. Prephenate:NAD+ oxidoreductase(decarboxylating), EC 1.3.1.12
   NAD + Prephenate -> p-hydroxyphenylpyruvate + CO2 + NADH  (cytosol)
   Genes: MXAN_5840 or MXAN_3520

8. Prephenate:NADP+ oxidoreductase(decarboxylating), EC 1.3.1.13
   NADP + Prephenate -> p-hydroxyphenylpyruvate + CO2 + NADPH  (cytosol)
   Genes: MXAN_5840

9. prephenate hydro-lyase (decarboxylating; phenylpyruvate-forming) [c], EC 4.2.1.91, 4.2.1.51
   H+ + Prephenate -> CO2 + H2O + Phenylpyruvate  (cytosol)
   Genes: (MXAN_3220 and MXAN_3221) or (MXAN_3221 and MXAN_5840)

10. chorismate pyruvate-lyase (amino-accepting; anthranilate-forming) [c], EC 4.1.3.27
   Chorismate + NH3 -> Anthranilate + H2O + H+ + Pyruvate  (cytosol)
   Genes: MXAN_6072 and MXAN_6071

11. Shikimate:NADP+ 3-oxidoreductase [c], EC 1.1.1.282, 1.1.1.25
   NADP + Shikimate <-> 3-Dehydroshikimate + H+ + NADPH  (cytosol)
   Genes: MXAN_3523

12. N-(5-Phospho-beta-D-ribosyl)anthranilate ketol-isomerase, EC 5.3.1.24
   N-5-phosphoribosyl-anthranilate <-> 1-(2-carboxyphenylamino)-1-deoxyribulose 5-phosphate  (cytosol)
   Genes: MXAN_6064

13. 1-(2-Carboxyphenylamino)-1-deoxy-D-ribulose-5-phosphate carboxy-lyase(cyclizing) [c], EC 4.1.1.48
   1-(2-carboxyphenylamino)-1-deoxyribulose 5-phosphate + H+ -> Indoleglycerol phosphate + CO2 + H2O  (cytosol)
   Genes: MXAN_6063

14. (1S,2R)-1-C-(indol-3-yl)glycerol 3-phosphate D-glyceraldehyde-3-phosphate-lyase [c], EC 4.2.1.20, 4.1.2.8
   Indoleglycerol phosphate <-> Glyceraldehyde3-phosphate + indol  (cytosol)
   Genes: MXAN_0059 and MXAN_0881 and MXAN_6577 and MXAN_5414 and MXAN_6065 and MXAN_6066

15. L-serine hydro-lyase (adding indole; L-tryptophan-forming) [c], EC 4.2.1.20, 4.2.1.122
   indol + L-Serine <-> H2O + L-Tryptophan  (cytosol)
   Genes: MXAN_0059 and MXAN_0881 and MXAN_6577 and MXAN_5414 and MXAN_6065 and MXAN_6066

16. Phosphoenolpyruvate:D-erythrose-4-phosphate C-(1-carboxyvinyl)transferase (phosphate hydrolysing, 2-carboxy-2-oxoethyl-forming) [c], EC 4.1.2.15, 2.5.1.54
   D-Erythrose4-phosphate + H2O + Phosphoenolpyruvate -> DAHP + Phosphate  (cytosol)
   Genes: MXAN_3642 and MXAN_3526 and MXAN_3219 and MXAN_6061

17. 2-Dehydro-3-deoxy-D-arabino-heptonate 7-phosphate phosphate-lyase (cyclyzing) [c], EC 4.2.3.4
   DAHP -> 5-Dehydroquinate + Phosphate  (cytosol)
   Genes: MXAN_3521

18. 3-Dehydroquinate hydro-lyase, EC 4.2.1.10
   5-Dehydroquinate -> 3-Dehydroshikimate + H2O  (cytosol)
   Genes: MXAN_1400

Genes: MXAN_0059, MXAN_0881, MXAN_6577, MXAN_5414, MXAN_6065, MXAN_6066, MXAN_3524, MXAN_5840, MXAN_3520, MXAN_3521, MXAN_6072, MXAN_6071, MXAN_3220, MXAN_3221, MXAN_3523, MXAN_3522, MXAN_6064, MXAN_6062, MXAN_1400, MXAN_3642, MXAN_3526, MXAN_3219, MXAN_6061, MXAN_6063